Biosynthesis of type II polyketide products - Actinoplanes sp. L3-i22
KEGG pathway actl01057
Organism: Actinoplanes sp. L3-i22 (Prokaryotes > Bacteria > Actinomycetota > Actinoplanes)
The steps and any description are KEGG's general ones. This genome's genes are matched to them by orthology.
Only part of this genome's gene assignments is listed here.
Class: Metabolism > Metabolism of terpenoids and polyketides

[Reactions]
Anhydrotetracycline => 5a,11a-Dehydrotetracycline. Anhydrotetracycline + Oxygen + NADPH + H+ <=> 5a,11a-Dehydrotetracycline + NADP+ + H2O (R04060, EC 1.14.13.38). Catalysed by anhydrotetracycline 6-monooxygenase / 5a,11a-dehydrotetracycline 5-monooxygenase: L3i22_066710.
5a,11a-Dehydrotetracycline => 5a,11a-Dehydrooxytetracycline. 5a,11a-Dehydrotetracycline + NADPH + H+ + Oxygen <=> 5a,11a-Dehydrooxytetracycline + NADP+ + H2O (R09198, EC 1.14.13.234). Catalysed by anhydrotetracycline 6-monooxygenase / 5a,11a-dehydrotetracycline 5-monooxygenase: L3i22_066710.
Tetracycline => Chlortetracycline. Tetracycline + FADH2 + Cl- + Oxygen + H+ <=> Chlortetracycline + FAD + 2 H2O (R11478, EC 1.14.19.49). Catalysed by tetracycline 7-halogenase / FADH2 O2-dependent halogenase: L3i22_052610.
